2-Oxocarboxylic acid metabolism - Bibersteinia trehalosi USDA-ARS-USMARC-189
KEGG pathway btrh01210
Organism: Bibersteinia trehalosi USDA-ARS-USMARC-189 (Prokaryotes > Bacteria > other Gammaproteobacteria > Bibersteinia)
Genes are placed on KEGG's reference pathway by orthology. The organism may not use every step.
Class: Pathway map

Valine/isoleucine biosynthesis, pyruvate => valine / 2-oxobutanoate => isoleucine (module M00019, complete in this genome):
1. Pyruvate => (S)-2-Acetolactate. (S)-2-Acetolactate + CO2 <=> 2 Pyruvate (R00226, EC 2.2.1.6). Catalysed by acetolactate synthase I/II/III large subunit: F543_11420; acetolactate synthase I/III small subunit: F543_11410.
2. (S)-2-Acetolactate <=> 3-Hydroxy-3-methyl-2-oxobutanoic acid (R05071, EC 1.1.1.86). Catalysed by ketol-acid reductoisomerase: F543_940.
3. 3-Hydroxy-3-methyl-2-oxobutanoic acid => (R)-2,3-Dihydroxy-3-methylbutanoate. (R)-2,3-Dihydroxy-3-methylbutanoate + NADP+ <=> 3-Hydroxy-3-methyl-2-oxobutanoic acid + NADPH + H+ (R04440, EC 1.1.1.86). Catalysed by ketol-acid reductoisomerase: F543_940.
* Alternative to steps 2-3: (S)-2-Acetolactate => (R)-2,3-Dihydroxy-3-methylbutanoate. (R)-2,3-Dihydroxy-3-methylbutanoate + NADP+ <=> (S)-2-Acetolactate + NADPH + H+ (R04439, EC 1.1.1.86). Catalysed by ketol-acid reductoisomerase: F543_940.
4. (R)-2,3-Dihydroxy-3-methylbutanoate => 3-Methyl-2-oxobutanoic acid. (R)-2,3-Dihydroxy-3-methylbutanoate <=> 3-Methyl-2-oxobutanoic acid + H2O (R04441, EC 4.2.1.9). Catalysed by dihydroxy-acid dehydratase: F543_18430.
5. 3-Methyl-2-oxobutanoic acid <=> L-Valine. L-Valine + 2-Oxoglutarate <=> 3-Methyl-2-oxobutanoic acid + L-Glutamate (R01214, EC 2.6.1.42). Catalysed by branched-chain amino acid aminotransferase: F543_7830.
6. New starting compound: 2-Oxobutanoate => (S)-2-Aceto-2-hydroxybutanoate. Pyruvate + 2-Oxobutanoate <=> (S)-2-Aceto-2-hydroxybutanoate + CO2 (R08648, EC 2.2.1.6). Catalysed by acetolactate synthase I/II/III large subunit: F543_11420; acetolactate synthase I/III small subunit: F543_11410.
7. (S)-2-Aceto-2-hydroxybutanoate <=> (R)-3-Hydroxy-3-methyl-2-oxopentanoate (R05069, EC 1.1.1.86). Catalysed by ketol-acid reductoisomerase: F543_940.
8. (R)-3-Hydroxy-3-methyl-2-oxopentanoate => (R)-2,3-Dihydroxy-3-methylpentanoate. (R)-2,3-Dihydroxy-3-methylpentanoate + NADP+ <=> (R)-3-Hydroxy-3-methyl-2-oxopentanoate + NADPH + H+ (R05068, EC 1.1.1.86). Catalysed by ketol-acid reductoisomerase: F543_940.
9. (R)-2,3-Dihydroxy-3-methylpentanoate => (S)-3-Methyl-2-oxopentanoic acid. (R)-2,3-Dihydroxy-3-methylpentanoate <=> (S)-3-Methyl-2-oxopentanoic acid + H2O (R05070, EC 4.2.1.9). Catalysed by dihydroxy-acid dehydratase: F543_18430.
10. (S)-3-Methyl-2-oxopentanoic acid <=> L-Isoleucine. L-Isoleucine + 2-Oxoglutarate <=> (S)-3-Methyl-2-oxopentanoic acid + L-Glutamate (R02199, EC 2.6.1.42). Catalysed by branched-chain amino acid aminotransferase: F543_7830.

Citrate cycle, first carbon oxidation, oxaloacetate => 2-oxoglutarate (module M00010, complete in this genome):
1. Oxaloacetate + Acetyl-CoA => Citrate. Citrate + CoA <=> Acetyl-CoA + H2O + Oxaloacetate (R00351, EC 2.3.3.1). Catalysed by citrate synthase: F543_10550.
2. Citrate => Isocitrate. Citrate <=> cis-Aconitate + H2O (R01325, EC 4.2.1.3). Catalysed by aconitate hydratase 2 / 2-methylisocitrate dehydratase: F543_10540. Then: Isocitrate <=> cis-Aconitate + H2O (R01900, EC 4.2.1.3). Catalysed by aconitate hydratase 2 / 2-methylisocitrate dehydratase: F543_10540. Alternatively: Citrate <=> Isocitrate (R01324, EC 4.2.1.3). Catalysed by aconitate hydratase 2 / 2-methylisocitrate dehydratase: F543_10540.
3. Isocitrate => 2-Oxoglutarate. Isocitrate + NADP+ <=> Oxalosuccinate + NADPH + H+ (R01899, EC 1.1.1.42). Catalysed by isocitrate dehydrogenase: F543_10530. Then: Oxalosuccinate <=> 2-Oxoglutarate + CO2 (R00268, EC 1.1.1.42). Catalysed by isocitrate dehydrogenase: F543_10530. Alternatively: Isocitrate + NADP+ <=> 2-Oxoglutarate + CO2 + NADPH + H+ (R00267, EC 1.1.1.42). Catalysed by isocitrate dehydrogenase: F543_10530.

Ornithine biosynthesis, glutamate => ornithine (module M00028, complete in this genome):
1. L-Glutamate => N-Acetyl-L-glutamate. Acetyl-CoA + L-Glutamate <=> CoA + N-Acetyl-L-glutamate (R00259, EC 2.3.1.1). Catalysed by glutamate N-acetyltransferase / amino-acid N-acetyltransferase: F543_16770.
2. N-Acetyl-L-glutamate => N-Acetyl-L-glutamate 5-phosphate. ATP + N-Acetyl-L-glutamate <=> ADP + N-Acetyl-L-glutamate 5-phosphate (R02649, EC 2.7.2.8). Catalysed by acetylglutamate kinase: F543_16780.
3. N-Acetyl-L-glutamate 5-phosphate => N-Acetyl-L-glutamate 5-semialdehyde. N-Acetyl-L-glutamate 5-semialdehyde + Orthophosphate + NADP+ <=> N-Acetyl-L-glutamate 5-phosphate + NADPH + H+ (R03443, EC 1.2.1.38). Catalysed by N-acetyl-gamma-glutamyl-phosphate reductase: F543_16760.
4. N-Acetyl-L-glutamate 5-semialdehyde => N-Acetylornithine. N-Acetylornithine + 2-Oxoglutarate <=> N-Acetyl-L-glutamate 5-semialdehyde + L-Glutamate (R02283, EC 2.6.1.11). Catalysed by acetylornithine/N-succinyldiaminopimelate aminotransferase: F543_16790.
5. N-Acetylornithine => L-Ornithine. N-Acetylornithine + L-Glutamate <=> L-Ornithine + N-Acetyl-L-glutamate (R02282, EC 2.3.1.35). Catalysed by glutamate N-acetyltransferase / amino-acid N-acetyltransferase: F543_16770.

Leucine biosynthesis, 2-oxoisovalerate => 2-oxoisocaproate (module M00432, complete in this genome):
1. 3-Methyl-2-oxobutanoic acid + Acetyl-CoA => alpha-Isopropylmalate. alpha-Isopropylmalate + CoA <=> Acetyl-CoA + 3-Methyl-2-oxobutanoic acid + H2O (R01213, EC 2.3.3.13). Catalysed by 2-isopropylmalate synthase: F543_7100.
2. alpha-Isopropylmalate => (2R,3S)-3-Isopropylmalate. alpha-Isopropylmalate <=> 2-Isopropylmaleate + H2O (R03968, EC 4.2.1.33). Catalysed by 3-isopropylmalate/(R)-2-methylmalate dehydratase large subunit: F543_14670; 3-isopropylmalate/(R)-2-methylmalate dehydratase small subunit: F543_14680. Then: (2R,3S)-3-Isopropylmalate <=> 2-Isopropylmaleate + H2O (R04001, EC 4.2.1.33). Catalysed by 3-isopropylmalate/(R)-2-methylmalate dehydratase large subunit: F543_14670; 3-isopropylmalate/(R)-2-methylmalate dehydratase small subunit: F543_14680.
3. (2R,3S)-3-Isopropylmalate => 4-Methyl-2-oxopentanoate. (2R,3S)-3-Isopropylmalate + NAD+ <=> (2S)-2-Isopropyl-3-oxosuccinate + NADH + H+ (R04426, EC 1.1.1.85). Catalysed by 3-isopropylmalate dehydrogenase: F543_13290. Then: 4-Methyl-2-oxopentanoate + CO2 <=> (2S)-2-Isopropyl-3-oxosuccinate (R01652). Non-enzymatic.

Ectoine biosynthesis, aspartate => ectoine (module M00033, partly present):
1. L-Aspartate => 4-Phospho-L-aspartate. ATP + L-Aspartate <=> ADP + 4-Phospho-L-aspartate (R00480, EC 2.7.2.4). Catalysed by aspartate kinase: F543_12530.
2. 4-Phospho-L-aspartate => L-Aspartate 4-semialdehyde. L-Aspartate 4-semialdehyde + Orthophosphate + NADP+ <=> 4-Phospho-L-aspartate + NADPH + H+ (R02291, EC 1.2.1.11). Catalysed by aspartate-semialdehyde dehydrogenase: F543_3760.
3. L-Aspartate 4-semialdehyde => L-2,4-Diaminobutanoate. L-Glutamate + L-Aspartate 4-semialdehyde <=> 2-Oxoglutarate + L-2,4-Diaminobutanoate (R06977, EC 2.6.1.76). Catalysed by diaminobutyrate-2-oxoglutarate transaminase: F543_21900.
4. L-2,4-Diaminobutanoate => N(gamma)-Acetyldiaminobutyrate. Reaction R06978. No gene is listed for this step.
5. N(gamma)-Acetyldiaminobutyrate => Ectoine. Reaction R06979. No gene is listed for this step.

Isoleucine biosynthesis, pyruvate => 2-oxobutanoate (module M00535, partly present):
1. Pyruvate => (R)-2-Methylmalate. Reaction R07399. No gene is listed for this step.
2. (R)-2-Methylmalate => 2-Methylmaleate. (R)-2-Methylmalate <=> 2-Methylmaleate + H2O (R03896, EC 4.2.1.35). Catalysed by 3-isopropylmalate/(R)-2-methylmalate dehydratase large subunit: F543_14670; 3-isopropylmalate/(R)-2-methylmalate dehydratase small subunit: F543_14680.
3. 2-Methylmaleate => D-erythro-3-Methylmalate. 2-Methylmaleate + H2O <=> D-erythro-3-Methylmalate (R03898, EC 4.2.1.35). Catalysed by 3-isopropylmalate/(R)-2-methylmalate dehydratase large subunit: F543_14670; 3-isopropylmalate/(R)-2-methylmalate dehydratase small subunit: F543_14680.
4. D-erythro-3-Methylmalate => 2-Oxobutanoate. 2-Oxobutanoate + CO2 + NADH + H+ <=> D-erythro-3-Methylmalate + NAD+ (R00994, EC 1.1.1.85). Catalysed by 3-isopropylmalate dehydrogenase: F543_13290.

Further reactions:
* 2-Oxoglutarate <=> L-Glutamate. L-Alanine + 2-Oxoglutarate <=> Pyruvate + L-Glutamate (R00258, EC 2.6.1.2). Catalysed by alanine-synthesizing transaminase: F543_17460.
* Links 2-Oxoglutarate + L-Phenylalanine and L-Glutamate + Phenylpyruvate. L-Phenylalanine + 2-Oxoglutarate <=> Phenylpyruvate + L-Glutamate (R00694, EC 2.6.1.1). Catalysed by aspartate aminotransferase: F543_10920.
* Links 2-Oxoglutarate + L-Tyrosine and L-Glutamate + 3-(4-Hydroxyphenyl)pyruvate. L-Tyrosine + 2-Oxoglutarate <=> 3-(4-Hydroxyphenyl)pyruvate + L-Glutamate (R00734, EC 2.6.1.1). Catalysed by aspartate aminotransferase: F543_10920.
* 2-Oxoglutarate => Succinyl-CoA. 2-Oxoglutarate + CoA + NAD+ <=> Succinyl-CoA + CO2 + NADH + H+ (R08549, EC 1.2.1.105). Catalysed by 2-oxoglutarate dehydrogenase E1 component: F543_10140; dihydrolipoyl dehydrogenase: F543_12120, F543_12130; 2-oxoglutarate dehydrogenase E2 component (dihydrolipoamide succinyltransferase): F543_10130.
* 2-Oxoadipate => Glutaryl-CoA. 2-Oxoadipate + CoA + NAD+ <=> Glutaryl-CoA + CO2 + NADH + H+ (R01933, EC 1.2.1.-). Catalysed by dihydrolipoyl dehydrogenase: F543_12120, F543_12130; 2-oxoglutarate dehydrogenase E2 component (dihydrolipoamide succinyltransferase): F543_10130.
* Pyruvate => Acetyl-CoA. Pyruvate + CoA + NAD+ <=> Acetyl-CoA + CO2 + NADH + H+ (R00209, EC 1.2.1.104). Catalysed by pyruvate dehydrogenase E1 component: F543_12090; dihydrolipoyl dehydrogenase: F543_12120, F543_12130; pyruvate dehydrogenase E2 component (dihydrolipoyllysine-residue acetyltransferase): F543_12100.
* 3-Methyl-2-oxobutanoic acid => 2-Methylpropanoyl-CoA. 3-Methyl-2-oxobutanoic acid + CoA + NAD+ <=> 2-Methylpropanoyl-CoA + CO2 + NADH + H+ (R01210, EC 1.2.1.25). Catalysed by dihydrolipoyl dehydrogenase: F543_12120, F543_12130.
* 2-Oxobutanoate <=> (S)-2-Aminobutanoate. (S)-2-Aminobutanoate + 2-Oxoglutarate <=> 2-Oxobutanoate + L-Glutamate (R10991, EC 2.6.1.42). Catalysed by branched-chain amino acid aminotransferase: F543_7830.
* (S)-3-Methyl-2-oxopentanoic acid => (S)-2-Methylbutanoyl-CoA. (S)-3-Methyl-2-oxopentanoic acid + CoA + NAD+ <=> (S)-2-Methylbutanoyl-CoA + CO2 + NADH + H+ (R03171, EC 1.2.1.25). Catalysed by dihydrolipoyl dehydrogenase: F543_12120, F543_12130.
* Oxaloacetate <=> L-Aspartate. L-Aspartate + 2-Oxoglutarate <=> Oxaloacetate + L-Glutamate (R00355, EC 2.6.1.1). Catalysed by aspartate aminotransferase: F543_10920.
* alpha-Isopropylmalate => (2R,3S)-3-Isopropylmalate. (2R,3S)-3-Isopropylmalate <=> alpha-Isopropylmalate (R10170, EC 4.2.1.33). Catalysed by 3-isopropylmalate/(R)-2-methylmalate dehydratase large subunit: F543_14670; 3-isopropylmalate/(R)-2-methylmalate dehydratase small subunit: F543_14680.
* (2R,3S)-3-Isopropylmalate => 4-Methyl-2-oxopentanoate. (2R,3S)-3-Isopropylmalate + NAD+ <=> 4-Methyl-2-oxopentanoate + CO2 + NADH + H+ (R10052, EC 1.1.1.85). Catalysed by 3-isopropylmalate dehydrogenase: F543_13290.
* 4-Methyl-2-oxopentanoate <=> L-Leucine. L-Leucine + 2-Oxoglutarate <=> 4-Methyl-2-oxopentanoate + L-Glutamate (R01090, EC 2.6.1.42). Catalysed by branched-chain amino acid aminotransferase: F543_7830.
* 4-Methyl-2-oxopentanoate => 3-Methylbutanoyl-CoA. 4-Methyl-2-oxopentanoate + CoA + NAD+ <=> 3-Methylbutanoyl-CoA + CO2 + NADH + H+ (R01651, EC 1.2.1.25). Catalysed by dihydrolipoyl dehydrogenase: F543_12120, F543_12130.
* 2-(2'-Methylthio)ethylmalic acid <=> 3-(2'-Methylthio)ethylmalic acid (R08620, EC 4.2.1.170). Catalysed by 3-isopropylmalate/(R)-2-methylmalate dehydratase large subunit: F543_14670.
* Links 2-Oxo-5-methylthiopentanoic acid and Homomethionine. 2-Oxo-5-methylthiopentanoic acid + L-Amino acid <=> Homomethionine + 2-Oxo acid (R08622, EC 2.6.1.-). Catalysed by branched-chain amino acid aminotransferase: F543_7830.
* 2-(3'-Methylthio)propylmalic acid <=> 3-(3'-Methylthio)propylmalic acid (R08624, EC 4.2.1.170). Catalysed by 3-isopropylmalate/(R)-2-methylmalate dehydratase large subunit: F543_14670.
* Links 2-Oxo-6-methylthiohexanoic acid and Dihomomethionine. 2-Oxo-6-methylthiohexanoic acid + L-Amino acid <=> Dihomomethionine + 2-Oxo acid (R08626, EC 2.6.1.-). Catalysed by branched-chain amino acid aminotransferase: F543_7830.
* 2-(4'-Methylthio)butylmalic acid <=> 3-(4'-Methylthio)butylmalic acid (R08628, EC 4.2.1.170). Catalysed by 3-isopropylmalate/(R)-2-methylmalate dehydratase large subunit: F543_14670.
* 2-(5'-Methylthio)pentylmalic acid <=> 3-(5'-Methylthio)pentylmalic acid (R08634, EC 4.2.1.170). Catalysed by 3-isopropylmalate/(R)-2-methylmalate dehydratase large subunit: F543_14670.
* 2-(6'-Methylthio)hexylmalic acid <=> 3-(6'-Methylthio)hexylmalic acid (R08641, EC 4.2.1.170). Catalysed by 3-isopropylmalate/(R)-2-methylmalate dehydratase large subunit: F543_14670.
* 2-(7'-Methylthio)heptylmalic acid <=> 3-(7'-Methylthio)heptylmalic acid (R08645, EC 4.2.1.170). Catalysed by 3-isopropylmalate/(R)-2-methylmalate dehydratase large subunit: F543_14670.

Modules complete in this genome:
* Valine/isoleucine biosynthesis, pyruvate => valine / 2-oxobutanoate => isoleucine (M00019)
* Ornithine biosynthesis, glutamate => ornithine (M00028)
* Citrate cycle, first carbon oxidation, oxaloacetate => 2-oxoglutarate (M00010)
* Citrate cycle, second carbon oxidation, 2-oxoglutarate => oxaloacetate (M00011)
* Leucine biosynthesis, 2-oxoisovalerate => 2-oxoisocaproate (M00432)
* Pyruvate oxidation, pyruvate => acetyl-CoA (M00307)
